A KEGG organism pathway
Organism: Clostridium beijerinckii ATCC 35702 (Prokaryotes > Bacteria > Clostridia > Clostridium)
Derived from the reference map by orthology, which does not show that the pathway is active here.

[Reaction sequence 1 (genes listed for only part of it)]
(1) Triacylglycerol => 1,2-Diacyl-sn-glycerol. Triacylglycerol + H2O <=> 1,2-Diacyl-sn-glycerol + Fatty acid (R02250, EC 3.1.1.3). Catalysed by triacylglycerol lipase: Cbs_2714.
(2) 1,2-Diacyl-sn-glycerol => 1-Acylglycerol. 1,2-Diacyl-sn-glycerol + H2O <=> 1-Acylglycerol + Fatty acid (R02687, EC 3.1.1.3). Catalysed by triacylglycerol lipase: Cbs_2714.
(3) 1-Acylglycerol => Glycerol. Reaction R01351. No gene is listed for this step.

[Further reactions]
  1-Acyl-sn-glycerol 3-phosphate => Phosphatidate. Phosphatidate + CoA <=> 1-Acyl-sn-glycerol 3-phosphate + Acyl-CoA (R02241, EC 2.3.1.51). Catalysed by 1-acyl-sn-glycerol-3-phosphate acyltransferase: Cbs_0579, Cbs_1741, Cbs_5028.
  Glycerol => sn-Glycerol 3-phosphate. ATP + Glycerol <=> ADP + sn-Glycerol 3-phosphate (R00847, EC 2.7.1.30). Catalysed by glycerol kinase: glpK (Cbs_4509).
  Acyl phosphate + sn-Glycerol 3-phosphate => 1-Acyl-sn-glycerol 3-phosphate. Acyl phosphate + sn-Glycerol 3-phosphate <=> 1-Acyl-sn-glycerol 3-phosphate + Orthophosphate (R12241, EC 2.3.1.275). Catalysed by acyl phosphate:glycerol-3-phosphate acyltransferase: Cbs_3839.
  1,2-Diacyl-sn-glycerol => Phosphatidate. ATP + 1,2-Diacyl-sn-glycerol <=> ADP + Phosphatidate (R02240, EC 2.7.1.107). Catalysed by diacylglycerol kinase (ATP): Cbs_0844.
  1,2-Diacyl-sn-glycerol => 3-D-Glucosyl-1,2-diacylglycerol. UDP-glucose + 1,2-Diacyl-sn-glycerol <=> UDP + 3-D-Glucosyl-1,2-diacylglycerol (R02689, EC 2.4.1.315). Catalysed by processive 1,2-diacylglycerol beta-glucosyltransferase: Cbs_0400.
  3-D-Glucosyl-1,2-diacylglycerol => Diglucosyldiacylglycerol. 3-D-Glucosyl-1,2-diacylglycerol + UDP-glucose <=> Diglucosyldiacylglycerol + UDP (R04377, EC 2.4.1.315). Catalysed by processive 1,2-diacylglycerol beta-glucosyltransferase: Cbs_0400.
  Diglucosyldiacylglycerol => Glycerophosphoglycoglycerolipid. Phosphatidylglycerol + Diglucosyldiacylglycerol <=> 1,2-Diacyl-sn-glycerol + Glycerophosphoglycoglycerolipid (R05081, EC 2.7.8.20). Catalysed by lipoteichoic acid synthase: Cbs_0372, Cbs_4667.
  Digalactosyl-diacylglycerol => 1,2-Diacyl-3-beta-D-galactosyl-sn-glycerol. Digalactosyl-diacylglycerol + H2O <=> 1,2-Diacyl-3-beta-D-galactosyl-sn-glycerol + D-Galactose (R04470, EC 3.2.1.22). Catalysed by alpha-galactosidase: Cbs_4359; alpha-galactosidase: Cbs_4441, Cbs_4442.
  alpha-Kojibiosyldiacylglycerol => Glycerophosphoglycoglycerolipid. Phosphatidylglycerol + alpha-Kojibiosyldiacylglycerol <=> 1,2-Diacyl-sn-glycerol + Glycerophosphoglycoglycerolipid (R10849, EC 2.7.8.20). Catalysed by lipoteichoic acid synthase: Cbs_0372, Cbs_4667.
  Glycerol <=> Glycerone. Glycerol + NAD+ <=> Glycerone + NADH + H+ (R01034, EC 1.1.1.6). Catalysed by glycerol dehydrogenase: gldA (Cbs_2753).
  Glycerone => Glycerone phosphate. Phosphoenolpyruvate + Glycerone <=> Pyruvate + Glycerone phosphate (R01012, EC 2.7.1.121). Catalysed by phosphoenolpyruvate---glycerone phosphotransferase subunit DhaK: Cbs_2148; phosphoenolpyruvate---glycerone phosphotransferase subunit DhaL: Cbs_2149; phosphoenolpyruvate---glycerone phosphotransferase subunit DhaM: Cbs_2150.
  D-Glyceraldehyde <=> D-Glycerate. D-Glyceraldehyde + NAD+ + H2O <=> D-Glycerate + NADH + H+ (R01752, EC 1.2.1.3). Catalysed by aldehyde dehydrogenase (NAD+): Cbs_0727, Cbs_0729, Cbs_1953.
  D-Glycerate => 2-Phospho-D-glycerate. D-Glycerate + ATP <=> 2-Phospho-D-glycerate + ADP (R08572, EC 2.7.1.165). Catalysed by glycerate 2-kinase: Cbs_4479.
  Acyl-[acyl-carrier protein] => Acyl phosphate. Acyl-[acyl-carrier protein] + Orthophosphate <=> Acyl phosphate + Acyl-carrier protein (R12240, EC 2.3.1.274). Catalysed by phosphate acyltransferase: Cbs_1168.

The pathway described above: Glycerolipid metabolism - Clostridium beijerinckii ATCC 35702
KEGG pathway cbz00561
Class: Metabolism > Lipid metabolism
